1262770.0 (lanl/friendlyNets): Pentose phosphate pathway
Organism: Clostridium sp. CAG:1024
10 reactions and 10 genes.
The model file names no subsystems; reactions are grouped by the subsystem or pathway that their identifiers have in BiGG, VMH, KEGG or MetaCyc, so a group may be only a fragment of its pathway.

- 2-keto-3-deoxygluconate + ATP => ADP + H+ + 2-Keto-3-deoxy-6-phosphogluconate in the cytosol. ATP:2-dehydro-3-deoxy-D-gluconate 6-phosphotransferase (EC 2.7.1.178, 2.7.1.45), encoded by CCX41363.1.
- 2-Keto-3-deoxy-6-phosphogluconate <=> Pyruvate + Glyceraldehyde3-phosphate in the cytosol. 2-dehydro-3-deoxy-D-gluconate-6-phosphate D-glyceraldehyde-3-phosphate-lyase (EC 4.1.2.-, 4.1.2.14), encoded by CCX41364.1.
- deoxyribose-5-phosphate <=> Acetaldehyde + Glyceraldehyde3-phosphate in the cytosol. 2-deoxy-D-ribose-5-phosphate acetaldehyde-lyase (D-glyceraldehyde-3-phosphate-forming) (EC 4.1.2.4), encoded by CCX42039.1.
- Sedoheptulose7-phosphate + Glyceraldehyde3-phosphate <=> ribose-5-phosphate + D-Xylulose5-phosphate in the cytosol. Sedoheptulose-7-phosphate:D-glyceraldehyde-3-phosphate glycolaldehyde transferase (EC 2.2.1.1), encoded by CCX42561.1 or CCX42560.1 or CCX41832.1.
- ribose-5-phosphate <=> D-Ribulose5-phosphate in the cytosol. D-ribose-5-phosphate aldose-ketose-isomerase (EC 5.3.1.6), encoded by CCX42648.1.
- D-Ribulose5-phosphate <=> D-Xylulose5-phosphate in the cytosol. D-Ribulose-5-phosphate 3-epimerase (EC 5.1.3.1), encoded by CCX42393.1.
- ATP + ribose-5-phosphate <=> AMP + H+ + PRPP in the cytosol. ATP:D-ribose-5-phosphate diphosphotransferase (EC 2.7.6.1), encoded by CCX41119.1.
- Ribose 1-phosphate <=> ribose-5-phosphate in the cytosol. D-Ribose 1,5-phosphomutase (EC 5.4.2.2, 5.4.2.7), encoded by CCX41233.1.
- deoxyribose-1-phosphate <=> deoxyribose-5-phosphate in the cytosol. 2-Deoxy-D-ribose 1-phosphate 1,5-phosphomutase (EC 5.4.2.7), encoded by CCX41233.1.
- D-fructose-6-phosphate + D-Erythrose4-phosphate => Glyceraldehyde3-phosphate + Sedoheptulose7-phosphate in the cytosol. sedoheptulose-7-phosphate:D-glyceraldehyde-3-phosphate glyceronetransferase (EC 2.2.1.2), no gene assigned.

Genes: CCX41364.1, CCX42648.1, CCX41363.1, CCX42393.1, CCX41233.1, CCX42039.1, CCX41119.1, CCX42561.1, CCX42560.1, CCX41832.1